One subsystem of AGORA 1.03 Clostridium tyrobutyricum DSM 2637 = ATCC 25755 = JCM 11008, a genome-scale metabolic model of Clostridium tyrobutyricum DSM 2637 = ATCC 25755 = JCM 11008: 5 reactions and 7 genes.

- 16 ATP + 8 Reduced ferredoxin + 16 H2O + 2 Nitrogen => 16 ADP + 8 Oxidized ferredoxin + 2 Hydrogen + 12 H+ + 4 Ammonium + 16 phosphate in the cytosol. Nitrogenase, encoded by (g.207086.CDS.1898 or g.207086.CDS.2503) or g.207086.CDS.2819 or (g.207086.CDS.2564 or g.207086.CDS.2361).
- 2 H+ [cytosol] + Nitrate [cytosol] + Ubiquinol-8 [cytosol] => H2O [cytosol] + 2 H+ [extracellular space] + Nitrite [cytosol] + Ubiquinone-8 [cytosol]. Nitrate reductase (Ubiquinol-8), encoded by g.207086.CDS.1501.
- 2 H+ [cytosol] + Menaquinol 8 [cytosol] + Nitrate [cytosol] => H2O [cytosol] + 2 H+ [extracellular space] + Menaquinone 8 [cytosol] + Nitrite [cytosol]. Nitrate reductase (Menaquinol-8), encoded by g.207086.CDS.1501.
- H+ + NADH + Nitrate => H2O + NAD+ + Nitrite in the cytosol. nitrate reductase NADH, encoded by 1121342.3.peg.1255.
- H+ + NADPH + Nitrate => H2O + NADP+ + Nitrite in the cytosol. nitrate reductase NADPH, encoded by 1121342.3.peg.1255.

Subsystem: Nitrogen metabolism